A KEGG organism pathway
Organism: Corynebacterium doosanense (Prokaryotes > Bacteria > Actinomycetota > Corynebacterium) (part 1 of 2)
Genes are placed on KEGG's reference pathway by orthology. The organism may not use every step.

Reaction sequence 1
1. beta-D-Glucose 6-phosphate <=> D-Glucono-1,5-lactone 6-phosphate. beta-D-Glucose 6-phosphate + NADP+ <=> D-Glucono-1,5-lactone 6-phosphate + NADPH + H+ (R02736, EC 1.1.1.363, 1.1.1.49). Catalysed by glucose-6-phosphate 1-dehydrogenase: CDOO_07595, CDOO_10025. Alternatively: beta-D-Glucose 6-phosphate + NAD+ <=> D-Glucono-1,5-lactone 6-phosphate + NADH + H+ (R10907, EC 1.1.1.363). Catalysed by glucose-6-phosphate 1-dehydrogenase: CDOO_07595, CDOO_10025.
2. D-Glucono-1,5-lactone 6-phosphate <=> 6-Phospho-D-gluconate. D-Glucono-1,5-lactone 6-phosphate + H2O <=> 6-Phospho-D-gluconate (R02035, EC 3.1.1.31). Catalysed by 6-phosphogluconolactonase: CDOO_07605; 6-phosphogluconolactonase: CDOO_00085.
3. 6-Phospho-D-gluconate <=> D-Ribulose 5-phosphate. 6-Phospho-D-gluconate + NADP+ <=> D-Ribulose 5-phosphate + CO2 + NADPH + H+ (R01528, EC 1.1.1.44). Catalysed by 6-phosphogluconate dehydrogenase: CDOO_07170. Alternatively: 6-Phospho-D-gluconate + NAD+ <=> D-Ribulose 5-phosphate + CO2 + NADH + H+ (R10221, EC 1.1.1.343). Catalysed by 6-phosphogluconate dehydrogenase: CDOO_07170.
4. D-Ribulose 5-phosphate <=> D-Xylulose 5-phosphate (R01529, EC 5.1.3.1). Catalysed by ribulose-phosphate 3-epimerase: CDOO_07675.
5. From the product of step 3: D-Ribulose 5-phosphate <=> D-Ribose 5-phosphate. D-Ribose 5-phosphate <=> D-Ribulose 5-phosphate (R01056, EC 5.3.1.6). Catalysed by ribose 5-phosphate isomerase B: CDOO_04975, CDOO_10685.
6. D-Ribose 5-phosphate + D-Xylulose 5-phosphate <=> Sedoheptulose 7-phosphate + D-Glyceraldehyde 3-phosphate. Sedoheptulose 7-phosphate + D-Glyceraldehyde 3-phosphate <=> D-Ribose 5-phosphate + D-Xylulose 5-phosphate (R01641, EC 2.2.1.1). Catalysed by transketolase: CDOO_07585.
7. Sedoheptulose 7-phosphate + D-Glyceraldehyde 3-phosphate <=> D-Erythrose 4-phosphate + D-Fructose 6-phosphate (R08575, EC 2.2.1.2). Catalysed by transaldolase: CDOO_07590.
8. D-Erythrose 4-phosphate + D-Xylulose 5-phosphate <=> D-Fructose 6-phosphate + D-Glyceraldehyde 3-phosphate. D-Fructose 6-phosphate + D-Glyceraldehyde 3-phosphate <=> D-Erythrose 4-phosphate + D-Xylulose 5-phosphate (R01067, EC 2.2.1.1). Catalysed by transketolase: CDOO_07585.
9. D-Fructose 6-phosphate <=> alpha-D-Glucose 6-phosphate. alpha-D-Glucose 6-phosphate <=> D-Fructose 6-phosphate (R13199, EC 5.3.1.9). Catalysed by glucose-6-phosphate isomerase: CDOO_04190.
10. alpha-D-Glucose 6-phosphate <=> beta-D-Glucose 6-phosphate (R02739, EC 5.1.3.15, 5.3.1.9). Catalysed by glucose-6-phosphate 1-epimerase: CDOO_10290; glucose-6-phosphate isomerase: CDOO_04190.

Reaction sequence 2 (genes listed for only part of it)
1. Oxaloacetate + Propanoyl-CoA <=> 2-Methylcitrate. 2-Methylcitrate + CoA <=> Propanoyl-CoA + Oxaloacetate + H2O (R00931, EC 2.3.3.5). Catalysed by 2-methylcitrate synthase: CDOO_03465.
2. 2-Methylcitrate <=> 2-Methyl-trans-aconitate. Reaction R11263. No gene is listed for this step.
3. 2-Methyl-trans-aconitate <=> (Z)-But-2-ene-1,2,3-tricarboxylate. Reaction R11264. No gene is listed for this step.
* Alternative to steps 2-3: 2-Methylcitrate <=> (Z)-But-2-ene-1,2,3-tricarboxylate. 2-Methylcitrate <=> (Z)-But-2-ene-1,2,3-tricarboxylate + H2O (R04424, EC 4.2.1.79). Catalysed by 2-methylcitrate dehydratase: CDOO_03455.
4. (Z)-But-2-ene-1,2,3-tricarboxylate <=> (2S,3R)-3-Hydroxybutane-1,2,3-tricarboxylate. (2S,3R)-3-Hydroxybutane-1,2,3-tricarboxylate <=> (Z)-But-2-ene-1,2,3-tricarboxylate + H2O (R04425, EC 4.2.1.99). Catalysed by aconitate hydratase A / 2-methylisocitrate dehydratase: acnA (CDOO_07470).
5. (2S,3R)-3-Hydroxybutane-1,2,3-tricarboxylate <=> Succinate. (2S,3R)-3-Hydroxybutane-1,2,3-tricarboxylate <=> Pyruvate + Succinate (R00409, EC 4.1.3.30). Catalysed by isocitrate/methylisocitrate lyase: CDOO_04525; methylisocitrate lyase: CDOO_03460.
6. Succinate <=> Fumarate. Quinone + Succinate <=> Hydroquinone + Fumarate (R02164, EC 1.3.5.1). Catalysed by succinate dehydrogenase flavoprotein subunit: sdhA (CDOO_02220); succinate dehydrogenase iron-sulfur subunit: CDOO_02225; succinate dehydrogenase cytochrome b subunit: CDOO_02215.
7. Fumarate <=> (S)-Malate. (S)-Malate <=> Fumarate + H2O (R01082, EC 4.2.1.2). Catalysed by fumarate hydratase, class II: aspA (CDOO_04895).
8. (S)-Malate <=> Oxaloacetate. (S)-Malate + NAD+ <=> Oxaloacetate + NADH + H+ (R00342, EC 1.1.1.37). Catalysed by malate dehydrogenase: CDOO_10520. Alternatively: (S)-Malate + Quinone <=> Oxaloacetate + Hydroquinone (R00361, EC 1.1.5.4). Catalysed by malate dehydrogenase (quinone): CDOO_08780.

Reaction sequence 3
1. Acetyl-CoA <=> Acetyl phosphate. Acetyl-CoA + Orthophosphate <=> CoA + Acetyl phosphate (R00230, EC 2.3.1.8). Catalysed by phosphate acetyltransferase: CDOO_11985.
2. Acetyl phosphate <=> Acetate. ATP + Acetate <=> ADP + Acetyl phosphate (R00315, EC 2.7.2.1). Catalysed by acetate kinase: CDOO_11980.

Reaction sequence 4 (genes listed for only part of it)
1. CO2 + D-Ribulose 1,5-bisphosphate <=> 3-Phospho-D-glycerate. Reaction R00024. No gene is listed for this step.
2. 3-Phospho-D-glycerate <=> 3-Phospho-D-glyceroyl phosphate. ATP + 3-Phospho-D-glycerate <=> ADP + 3-Phospho-D-glyceroyl phosphate (R01512, EC 2.7.2.3). Catalysed by phosphoglycerate kinase: pgk (CDOO_07620).
3. 3-Phospho-D-glyceroyl phosphate <=> D-Glyceraldehyde 3-phosphate. D-Glyceraldehyde 3-phosphate + Orthophosphate + NAD+ <=> 3-Phospho-D-glyceroyl phosphate + NADH + H+ (R01061, EC 1.2.1.12). Catalysed by glyceraldehyde 3-phosphate dehydrogenase (phosphorylating): CDOO_04505, CDOO_07625.
4. D-Glyceraldehyde 3-phosphate <=> Glycerone phosphate (R01015, EC 5.3.1.1). Catalysed by triosephosphate isomerase (TIM): CDOO_07615.
5. D-Glyceraldehyde 3-phosphate + Glycerone phosphate <=> D-Fructose 1,6-bisphosphate. D-Fructose 1,6-bisphosphate <=> Glycerone phosphate + D-Glyceraldehyde 3-phosphate (R01068, EC 4.1.2.13). Catalysed by fructose-bisphosphate aldolase, class II: CDOO_12075.
6. D-Fructose 1,6-bisphosphate <=> D-Fructose 6-phosphate. D-Fructose 1,6-bisphosphate + H2O <=> D-Fructose 6-phosphate + Orthophosphate (R00762, EC 3.1.3.11). Catalysed by fructose-1,6-bisphosphatase II: glpX (CDOO_04900).
7. D-Fructose 6-phosphate + D-Glyceraldehyde 3-phosphate <=> D-Erythrose 4-phosphate + D-Xylulose 5-phosphate. Reaction R01067 (CDOO_07585), as in step 8 of reaction sequence 1.
8. D-Erythrose 4-phosphate + Glycerone phosphate <=> Sedoheptulose 1,7-bisphosphate. Sedoheptulose 1,7-bisphosphate <=> Glycerone phosphate + D-Erythrose 4-phosphate (R01829, EC 4.1.2.13). Catalysed by fructose-bisphosphate aldolase, class II: CDOO_12075.
9. From the product of step 7: D-Erythrose 4-phosphate + D-Fructose 6-phosphate <=> Sedoheptulose 7-phosphate + D-Glyceraldehyde 3-phosphate. Reaction R08575 (CDOO_07590), as in step 7 of reaction sequence 1.
10. From the product of step 8: Sedoheptulose 1,7-bisphosphate <=> Sedoheptulose 7-phosphate. Reaction R01845. No gene is listed for this step.
11. Sedoheptulose 7-phosphate + D-Glyceraldehyde 3-phosphate <=> D-Ribose 5-phosphate + D-Xylulose 5-phosphate. Reaction R01641 (CDOO_07585), as in step 6 of reaction sequence 1.
12. D-Ribose 5-phosphate <=> D-Ribulose 5-phosphate. Reaction R01056 (CDOO_04975, CDOO_10685), as in step 5 of reaction sequence 1.
13. From the product of step 11: D-Xylulose 5-phosphate <=> D-Ribulose 5-phosphate. Reaction R01529 (CDOO_07675), as in step 4 of reaction sequence 1.
14. D-Ribulose 5-phosphate <=> D-Ribulose 1,5-bisphosphate. Reaction R01523. No gene is listed for this step.

Reaction sequence 5 (genes listed for only part of it)
1. Acetyl-CoA <=> Pyruvate. Reaction R01196 or R10866. No gene is listed for this step.
2. Pyruvate <=> Phosphoenolpyruvate. Reaction R00199 or R00206. No gene is listed for this step.
3. Phosphoenolpyruvate <=> Oxaloacetate. Orthophosphate + Oxaloacetate <=> H2O + Phosphoenolpyruvate + CO2 (R00345, EC 4.1.1.31). Catalysed by phosphoenolpyruvate carboxylase: CDOO_01440.
* Alternative to steps 2-3: Pyruvate <=> Oxaloacetate. ATP + Pyruvate + HCO3- <=> ADP + Orthophosphate + Oxaloacetate (R00344, EC 6.4.1.1). Catalysed by pyruvate carboxylase: CDOO_03470.
4. Oxaloacetate <=> (S)-Malate. Reaction R00342 (CDOO_10520), as in step 8 of reaction sequence 2.
5. (S)-Malate <=> Fumarate. Reaction R01082 (aspA), as in step 7 of reaction sequence 2.
6. Fumarate <=> Succinate. Reaction R02164 (sdhA, CDOO_02225, CDOO_02215), as in step 6 of reaction sequence 2.
7. Succinate <=> Succinyl-CoA. Reaction R00405. No gene is listed for this step.
8. Succinyl-CoA <=> 2-Oxoglutarate. Reaction R01197. No gene is listed for this step.
9. 2-Oxoglutarate <=> Isocitrate. Isocitrate + NADP+ <=> 2-Oxoglutarate + CO2 + NADPH + H+ (R00267, EC 1.1.1.42). Catalysed by isocitrate dehydrogenase: CDOO_03365.
10. Isocitrate <=> cis-Aconitate. Isocitrate <=> cis-Aconitate + H2O (R01900, EC 4.2.1.3). Catalysed by aconitate hydratase A / 2-methylisocitrate dehydratase: acnA.
11. cis-Aconitate <=> Citrate. Citrate <=> cis-Aconitate + H2O (R01325, EC 4.2.1.3). Catalysed by aconitate hydratase A / 2-methylisocitrate dehydratase: acnA.
12. Citrate <=> (3S)-Citryl-CoA. Reaction R01322. No gene is listed for this step.
13. (3S)-Citryl-CoA <=> Oxaloacetate + Acetyl-CoA. Reaction R00354. No gene is listed for this step.

Reaction sequence 6 (genes listed for only part of it)
1. Nitrate <=> Nitrite. Nitrite + Acceptor + H2O <=> Nitrate + Reduced acceptor (R00798, EC 1.7.99.-). Catalysed by nitrate reductase / nitrite oxidoreductase, alpha subunit: CDOO_05900; nitrate reductase / nitrite oxidoreductase, beta subunit: narY (CDOO_05895); nitrate reductase gamma subunit: CDOO_05885.
2. Nitrite <=> Nitric oxide. Nitric oxide + H2O + Ferricytochrome c <=> Nitrite + Ferrocytochrome c + H+ (R00783, EC 1.7.2.1). Catalysed by nitrite reductase (NO-forming): CDOO_12785. Alternatively: Nitric oxide + H2O + Oxidized azurin <=> Nitrite + Reduced azurin + H+ (R00785, EC 1.7.2.1). Catalysed by nitrite reductase (NO-forming): CDOO_12785.
3. Nitric oxide <=> Nitrous oxide. 2 Nitric oxide + 2 Ferrocytochrome c + 2 H+ <=> Nitrous oxide + 2 Ferricytochrome c + H2O (R00294, EC 1.7.2.5). Catalysed by nitric oxide reductase subunit B: CDOO_03340.
4. Nitrous oxide <=> Nitrogen. Reaction R02804. No gene is listed for this step.

Reaction sequence 7 (genes listed for only part of it)
1. Sulfate <=> Adenylyl sulfate. ATP + Sulfate <=> Diphosphate + Adenylyl sulfate (R00529, EC 2.7.7.4). Catalysed by sulfate adenylyltransferase subunit 1: CDOO_12320; sulfate adenylyltransferase subunit 2: CDOO_12325.
2. Adenylyl sulfate <=> 3'-Phosphoadenylyl sulfate. Reaction R00509. No gene is listed for this step.
3. 3'-Phosphoadenylyl sulfate <=> Sulfite. Thioredoxin + 3'-Phosphoadenylyl sulfate <=> Thioredoxin disulfide + Sulfite + Adenosine 3',5'-bisphosphate (R02021, EC 1.8.4.8). Catalysed by phosphoadenosine phosphosulfate reductase: CDOO_12330.
4. Sulfite <=> Hydrogen sulfide. Hydrogen sulfide + 6 Oxidized ferredoxin + 3 H2O <=> Sulfite + 6 Reduced ferredoxin + 6 H+ (R00859, EC 1.8.7.1). Catalysed by sulfite reductase (ferredoxin): CDOO_12340.

Reaction sequence 8 (genes listed for only part of it)
1. Catechol <=> cis,cis-Muconate. Reaction R00817. No gene is listed for this step.
2. cis,cis-Muconate <=> (S)-5-Oxo-2,5-dihydrofuran-2-acetate. Reaction R06989. No gene is listed for this step.
3. (S)-5-Oxo-2,5-dihydrofuran-2-acetate <=> 2-Oxo-2,3-dihydrofuran-5-acetate (R06990, EC 5.3.3.4). Catalysed by muconolactone D-isomerase: CDOO_10560.
4. 2-Oxo-2,3-dihydrofuran-5-acetate <=> 3-Oxoadipate. 2-Oxo-2,3-dihydrofuran-5-acetate + H2O <=> 3-Oxoadipate (R02991, EC 3.1.1.24). Catalysed by 3-oxoadipate enol-lactonase: CDOO_10585.

Further reactions
* Acetyl-CoA <=> Malonyl-CoA. ATP + Acetyl-CoA + HCO3- <=> ADP + Orthophosphate + Malonyl-CoA (R00742, EC 6.4.1.2). Catalysed by acetyl-CoA/propionyl-CoA/long-chain acyl-CoA carboxylase, biotin carboxylase, biotin carboxyl carrier protein: CDOO_03485, CDOO_04550.
* 3-Hydroxypropionyl-CoA <=> Propenoyl-CoA. 3-Hydroxypropionyl-CoA <=> Propenoyl-CoA + H2O (R03045, EC 4.2.1.17). Catalysed by 3-hydroxyacyl-CoA dehydrogenase / enoyl-CoA hydratase / 3-hydroxybutyryl-CoA epimerase: CDOO_04705.
* Propenoyl-CoA <=> Propanoyl-CoA. Propanoyl-CoA + NADP+ <=> Propenoyl-CoA + NADPH + H+ (R00919, EC 1.3.1.-). Catalysed by acrylyl-CoA reductase (NADPH): CDOO_11070.
* Propanoyl-CoA <=> (S)-Methylmalonyl-CoA. ATP + Propanoyl-CoA + HCO3- <=> ADP + Orthophosphate + (S)-Methylmalonyl-CoA (R01859, EC 6.4.1.3). Catalysed by acetyl-CoA/propionyl-CoA/long-chain acyl-CoA carboxylase, biotin carboxylase, biotin carboxyl carrier protein: CDOO_03485, CDOO_04550; propionyl-CoA/long-chain acyl-CoA carboxylase carboxyl transferase subunit: CDOO_03525, CDOO_03530; acyl-CoA carboxylase epsilon subunit: CDOO_03520.
* Crotonoyl-CoA <=> (S)-3-Hydroxybutanoyl-CoA. (S)-3-Hydroxybutanoyl-CoA <=> Crotonoyl-CoA + H2O (R03026, EC 4.2.1.17). Catalysed by 3-hydroxyacyl-CoA dehydrogenase / enoyl-CoA hydratase / 3-hydroxybutyryl-CoA epimerase: CDOO_04705.
* (S)-3-Hydroxybutanoyl-CoA <=> Acetoacetyl-CoA. (S)-3-Hydroxybutanoyl-CoA + NAD+ <=> Acetoacetyl-CoA + NADH + H+ (R01975, EC 1.1.1.35). Catalysed by 3-hydroxyacyl-CoA dehydrogenase / enoyl-CoA hydratase / 3-hydroxybutyryl-CoA epimerase: CDOO_04705; 3-hydroxyacyl-CoA dehydrogenase: CDOO_04640.
* Acetoacetyl-CoA <=> Acetyl-CoA. 2 Acetyl-CoA <=> CoA + Acetoacetyl-CoA (R00238, EC 2.3.1.9). Catalysed by acetyl-CoA C-acetyltransferase: CDOO_04710, CDOO_09025, CDOO_10580, CDOO_12500.
* Oxaloacetate + Acetyl-CoA <=> Citrate. Citrate + CoA <=> Acetyl-CoA + H2O + Oxaloacetate (R00351, EC 2.3.3.1, 2.3.3.5). Catalysed by citrate synthase: CDOO_04090; 2-methylcitrate synthase: CDOO_03465.
* Isocitrate <=> Oxalosuccinate. Isocitrate + NADP+ <=> Oxalosuccinate + NADPH + H+ (R01899, EC 1.1.1.42). Catalysed by isocitrate dehydrogenase: CDOO_03365.
* Oxalosuccinate <=> 2-Oxoglutarate. Oxalosuccinate <=> 2-Oxoglutarate + CO2 (R00268, EC 1.1.1.42). Catalysed by isocitrate dehydrogenase: CDOO_03365.
* 2-Oxoglutarate <=> L-Glutamate. L-Glutamate + NADP+ + H2O <=> 2-Oxoglutarate + Ammonia + NADPH + H+ (R00248, EC 1.4.1.4). Catalysed by glutamate dehydrogenase (NADP+): CDOO_09090.
* 5-Oxopentanoate <=> Glutarate. 5-Oxopentanoate + NAD+ + H2O <=> Glutarate + NADH + H+ (R02401, EC 1.2.1.20). Catalysed by succinate-semialdehyde dehydrogenase / glutarate-semialdehyde dehydrogenase: gabD2 (CDOO_00440), CDOO_04195.
* Glutaryl-CoA <=> Crotonoyl-CoA. Glutaryl-CoA + Electron-transferring flavoprotein <=> Crotonoyl-CoA + Reduced electron-transferring flavoprotein + CO2 (R02488, EC 1.3.8.6). Catalysed by glutaryl-CoA dehydrogenase: CDOO_04635.
* Glycine <=> L-Serine. 5,10-Methylenetetrahydrofolate + Glycine + H2O <=> Tetrahydrofolate + L-Serine (R00945, EC 2.1.2.1). Catalysed by glycine hydroxymethyltransferase: CDOO_04840.
* D-Glycerate <=> 2-Phospho-D-glycerate. D-Glycerate + ATP <=> 2-Phospho-D-glycerate + ADP (R08572, EC 2.7.1.165). Catalysed by glycerate 2-kinase: CDOO_09095.
* 2-Phospho-D-glycerate <=> Phosphoenolpyruvate. 2-Phospho-D-glycerate <=> Phosphoenolpyruvate + H2O (R00658, EC 4.2.1.11). Catalysed by enolase 1/2/3: eno (CDOO_04750).
* 5-Carboxy-2-pentenoyl-CoA <=> (3S)-3-Hydroxyadipyl-CoA. 5-Carboxy-2-pentenoyl-CoA + H2O <=> (3S)-3-Hydroxyadipyl-CoA (R06942, EC 4.2.1.17). Catalysed by 3-hydroxyacyl-CoA dehydrogenase / enoyl-CoA hydratase / 3-hydroxybutyryl-CoA epimerase: CDOO_04705.
* (3S)-3-Hydroxyadipyl-CoA <=> 3-Oxoadipyl-CoA. (3S)-3-Hydroxyadipyl-CoA + NAD+ <=> 3-Oxoadipyl-CoA + NADH + H+ (R06941, EC 1.1.1.157, 1.1.1.35). Catalysed by 3-hydroxybutyryl-CoA dehydrogenase: CDOO_12730; 3-hydroxyacyl-CoA dehydrogenase / enoyl-CoA hydratase / 3-hydroxybutyryl-CoA epimerase: CDOO_04705.
* Formate + Tetrahydrofolate <=> 10-Formyltetrahydrofolate. Tetrahydrofolate + Formate + ATP <=> ADP + Orthophosphate + 10-Formyltetrahydrofolate (R00943, EC 6.3.4.3). Catalysed by formate--tetrahydrofolate ligase: CDOO_07350.
* 10-Formyltetrahydrofolate <=> 5,10-Methenyltetrahydrofolate. 5,10-Methenyltetrahydrofolate + H2O <=> 10-Formyltetrahydrofolate + H+ (R01655, EC 3.5.4.9). Catalysed by methylenetetrahydrofolate dehydrogenase (NADP+) / methenyltetrahydrofolate cyclohydrolase: CDOO_03320.
* 5,10-Methenyltetrahydrofolate <=> 5,10-Methylenetetrahydrofolate. 5,10-Methylenetetrahydrofolate + NADP+ <=> 5,10-Methenyltetrahydrofolate + NADPH (R01220, EC 1.5.1.5). Catalysed by methylenetetrahydrofolate dehydrogenase (NADP+) / methenyltetrahydrofolate cyclohydrolase: CDOO_03320.
* 5,10-Methylenetetrahydrofolate <=> 5-Methyltetrahydrofolate. 5-Methyltetrahydrofolate + NAD+ <=> 5,10-Methylenetetrahydrofolate + NADH + H+ (R07168, EC 1.5.1.54). Catalysed by methylenetetrahydrofolate reductase (NADH): CDOO_00185.
* (2R)-3-Sulfolactate <=> 3-Sulfopyruvate. (2R)-3-Sulfolactate + NAD+ <=> 3-Sulfopyruvate + NADH + H+ (R07136, EC 1.1.1.37). Catalysed by malate dehydrogenase: CDOO_10520.
* L-Aspartate <=> 4-Phospho-L-aspartate. ATP + L-Aspartate <=> ADP + 4-Phospho-L-aspartate (R00480, EC 2.7.2.4). Catalysed by aspartate kinase: CDOO_01535.
* 4-Phospho-L-aspartate <=> L-Aspartate 4-semialdehyde. L-Aspartate 4-semialdehyde + Orthophosphate + NADP+ <=> 4-Phospho-L-aspartate + NADPH + H+ (R02291, EC 1.2.1.11). Catalysed by aspartate-semialdehyde dehydrogenase: CDOO_01540.
* D-Galacturonate <=> D-Tagaturonate (R01983, EC 5.3.1.12). Catalysed by glucuronate isomerase: CDOO_10870.
* D-Fructose 6-phosphate <=> D-Fructose 1,6-bisphosphate. ATP + D-Fructose 6-phosphate <=> ADP + D-Fructose 1,6-bisphosphate (R00756, EC 2.7.1.11). Catalysed by ATP-dependent phosphofructokinase / diphosphate-dependent phosphofructokinase: CDOO_06240.
* Nitrate <=> Nitrite. Nitrate + Hydroquinone <=> Nitrite + Quinone + H2O (R09497, EC 1.7.5.1). Catalysed by nitrate reductase / nitrite oxidoreductase, alpha subunit: CDOO_05900; nitrate reductase / nitrite oxidoreductase, beta subunit: narY; nitrate reductase gamma subunit: CDOO_05885.

This pathway is Microbial metabolism in diverse environments - Corynebacterium doosanense.
KEGG pathway cdo01120
Class: Pathway map
